LF_bin_15_pep (JianfengLiu1/Biohydrogen_GEMs_iMeta): Transport, Outer Membrane Porin
Organism: an organism or community that the file does not name
26 reactions.
The model file names no subsystems; reactions are grouped by the subsystem or pathway that their identifiers have in BiGG, VMH, KEGG or MetaCyc, so a group may be only a fragment of its pathway.

reaction | equation | compartment | EC | gene rule | PMID
CO2tex: CO2 transport via diffusion (extracellular to periplasm) | CO2 [extracellular space] ⇌ CO2 [periplasm] | several | - | none (spontaneous) | -
H2Otex: H2O transport via diffusion (extracellular to periplasm) | H2O [extracellular space] ⇌ H2O [periplasm] | several | - | none (spontaneous) | -
MEOHtex: Methanol transport via diffusion (extracellular to periplasm) | Methanol [extracellular space] ⇌ Methanol [periplasm] | several | - | none (spontaneous) | -
NH4tex: Ammonia transport via diffusion (extracellular to periplasm) | Ammonium [extracellular space] ⇌ Ammonium [periplasm] | several | - | none (spontaneous) | -
O2tex: Oxygen transport via diffusion (extracellular to periplasm) | O2 [extracellular space] ⇌ O2 [periplasm] | several | - | none (spontaneous) | -
Boundary reactions, extracellular space, both ways: L-alanine-D-glutamate-meso-2,6-diaminoheptanedioate; D-Alanyl-D-alanine; N-Acetyl-D-glucosamine(anhydrous)N-Acetylmuramic acid; Cadmium; Chloride; D-Lactate; Iron (Fe3+); Glycine betaine; Glycolate; Hexanoate (n-C6:0); L-Isoleucine; Indole; L-Leucine; L-Lactate; Octanoate (n-C8:0); (R)-Pantothenate; D-Ribose; Selenate; Sulfite; L-Threonine; L-Valine.